Pathway: Biosynthesis of amino acids - Tolypothrix sp. PCC 7601
KEGG pathway toi01230
Organism: Tolypothrix sp. PCC 7601 (Prokaryotes > Bacteria > Cyanobacteriota > Tolypothrix)
Derived from the reference map by orthology, which does not show that the pathway is active here.
Only part of this genome's gene assignments is listed here.
Class: Pathway map

This map presents a modular architecture of the biosynthesis pathways of twenty amino acids, which may be viewed as consisting of the core part and its extensions. The core part is the KEGG module for conversion of three-carbon compounds from glyceraldehyde-3P to pyruvate, together with the pathways around serine and glycine. This KEGG module is the most conserved one in the KEGG MODULE database and is found in almost all the completely sequenced genomes. The extensions are the pathways containing the reaction modules RM001, RM033, RM032, and RM002 for biosynthesis of branched-chain amino acids (left) and basic amino acids (bottom), and the pathways for biosynthesis of histidine and aromatic amino acids (top right). It is interesting to note that the so-called essential amino acids that cannot be synthesized in human and other organisms generally appear in these extensions. Furthermore, the bottom extension of basic amino acids appears to be most divergent containing multiple pathways for lysine biosynthesis and multiple gene sets for arginine biosynthesis.

Lysine biosynthesis, DAP aminotransferase pathway, aspartate => lysine (module M00527, complete in this genome)
(1) L-Aspartate => 4-Phospho-L-aspartate. ATP + L-Aspartate <=> ADP + 4-Phospho-L-aspartate (R00480, EC 2.7.2.4). Catalysed by aspartate kinase: HG267_07890.
(2) 4-Phospho-L-aspartate => L-Aspartate 4-semialdehyde. L-Aspartate 4-semialdehyde + Orthophosphate + NADP+ <=> 4-Phospho-L-aspartate + NADPH + H+ (R02291, EC 1.2.1.11). Catalysed by aspartate-semialdehyde dehydrogenase: HG267_27520.
(3) L-Aspartate 4-semialdehyde => (2S,4S)-4-Hydroxy-2,3,4,5-tetrahydrodipicolinate. L-Aspartate 4-semialdehyde + Pyruvate <=> (2S,4S)-4-Hydroxy-2,3,4,5-tetrahydrodipicolinate + H2O (R10147, EC 4.3.3.7). Catalysed by 4-hydroxy-tetrahydrodipicolinate synthase: dapA (HG267_27515).
(4) (2S,4S)-4-Hydroxy-2,3,4,5-tetrahydrodipicolinate => 2,3,4,5-Tetrahydrodipicolinate. 2,3,4,5-Tetrahydrodipicolinate + NAD+ + H2O <=> (2S,4S)-4-Hydroxy-2,3,4,5-tetrahydrodipicolinate + NADH + H+ (R04198, EC 1.17.1.8). Catalysed by 4-hydroxy-tetrahydrodipicolinate reductase: HG267_20575. Alternatively: 2,3,4,5-Tetrahydrodipicolinate + NADP+ + H2O <=> (2S,4S)-4-Hydroxy-2,3,4,5-tetrahydrodipicolinate + NADPH + H+ (R04199, EC 1.17.1.8). Catalysed by 4-hydroxy-tetrahydrodipicolinate reductase: HG267_20575.
(5) 2,3,4,5-Tetrahydrodipicolinate => LL-2,6-Diaminoheptanedioate. LL-2,6-Diaminoheptanedioate + 2-Oxoglutarate <=> 2,3,4,5-Tetrahydrodipicolinate + L-Glutamate + H2O (R07613, EC 2.6.1.83). Catalysed by LL-diaminopimelate aminotransferase: HG267_02700, HG267_14865, HG267_23040.
(6) LL-2,6-Diaminoheptanedioate <=> meso-2,6-Diaminoheptanedioate (R02735, EC 5.1.1.7). Catalysed by diaminopimelate epimerase: HG267_09040.
(7) meso-2,6-Diaminoheptanedioate => L-Lysine. meso-2,6-Diaminoheptanedioate <=> L-Lysine + CO2 (R00451, EC 4.1.1.20). Catalysed by diaminopimelate decarboxylase: lysA (HG267_05650).

Glycolysis, core module involving three-carbon compounds (module M00002, complete in this genome)
(1) Glycerone phosphate <=> D-Glyceraldehyde 3-phosphate. D-Glyceraldehyde 3-phosphate <=> Glycerone phosphate (R01015, EC 5.3.1.1). Catalysed by triosephosphate isomerase (TIM): HG267_14710.
(2) D-Glyceraldehyde 3-phosphate <=> 3-Phospho-D-glyceroyl phosphate. D-Glyceraldehyde 3-phosphate + Orthophosphate + NAD+ <=> 3-Phospho-D-glyceroyl phosphate + NADH + H+ (R01061, EC 1.2.1.12, 1.2.1.59). Catalysed by glyceraldehyde 3-phosphate dehydrogenase (phosphorylating): gap (HG267_19460); glyceraldehyde-3-phosphate dehydrogenase (NAD(P)+) (phosphorylating): HG267_28680. Alternatively: D-Glyceraldehyde 3-phosphate + Orthophosphate + NADP+ <=> 3-Phospho-D-glyceroyl phosphate + NADPH + H+ (R01063, EC 1.2.1.59). Catalysed by glyceraldehyde-3-phosphate dehydrogenase (NAD(P)+) (phosphorylating): HG267_28680.
(3) 3-Phospho-D-glyceroyl phosphate <=> 3-Phospho-D-glycerate. ATP + 3-Phospho-D-glycerate <=> ADP + 3-Phospho-D-glyceroyl phosphate (R01512, EC 2.7.2.3). Catalysed by phosphoglycerate kinase: HG267_24445.
(4) 3-Phospho-D-glycerate <=> 2-Phospho-D-glycerate. 2-Phospho-D-glycerate <=> 3-Phospho-D-glycerate (R01518, EC 5.4.2.12). Catalysed by 2,3-bisphosphoglycerate-independent phosphoglycerate mutase: HG267_04010.
(5) 2-Phospho-D-glycerate <=> Phosphoenolpyruvate. 2-Phospho-D-glycerate <=> Phosphoenolpyruvate + H2O (R00658, EC 4.2.1.11). Catalysed by enolase 1/2/3: eno (HG267_16735).
(6) Phosphoenolpyruvate => Pyruvate. ATP + Pyruvate <=> ADP + Phosphoenolpyruvate (R00200, EC 2.7.1.40). Catalysed by pyruvate kinase: HG267_05745, pyk (HG267_12490), pyk (HG267_19465).

Tryptophan biosynthesis, chorismate => tryptophan (module M00023, complete in this genome)
(1) Chorismate => Anthranilate. Chorismate + Ammonia <=> Anthranilate + Pyruvate + H2O (R00985, EC 4.1.3.27). Catalysed by anthranilate synthase component I: trpE (HG267_19500); anthranilate synthase component II: HG267_29545. Alternatively: Chorismate + L-Glutamine <=> Anthranilate + Pyruvate + L-Glutamate (R00986, EC 4.1.3.27). Catalysed by anthranilate synthase component I: trpE; anthranilate synthase component II: HG267_29545.
(2) Anthranilate => N-(5-Phospho-D-ribosyl)anthranilate. N-(5-Phospho-D-ribosyl)anthranilate + Diphosphate <=> Anthranilate + 5-Phospho-alpha-D-ribose 1-diphosphate (R01073, EC 2.4.2.18). Catalysed by anthranilate phosphoribosyltransferase: trpD (HG267_06180).
(3) N-(5-Phospho-D-ribosyl)anthranilate <=> 1-(2-Carboxyphenylamino)-1-deoxy-D-ribulose 5-phosphate (R03509, EC 5.3.1.24). Catalysed by phosphoribosylanthranilate isomerase: HG267_10945.
(4) 1-(2-Carboxyphenylamino)-1-deoxy-D-ribulose 5-phosphate => Indoleglycerol phosphate. 1-(2-Carboxyphenylamino)-1-deoxy-D-ribulose 5-phosphate <=> Indoleglycerol phosphate + CO2 + H2O (R03508, EC 4.1.1.48). Catalysed by indole-3-glycerol phosphate synthase: trpC (HG267_21490).
(5) Indoleglycerol phosphate => L-Tryptophan. L-Serine + Indoleglycerol phosphate <=> L-Tryptophan + D-Glyceraldehyde 3-phosphate + H2O (R02722, EC 4.2.1.20). Catalysed by tryptophan synthase alpha chain: trpA (HG267_11180); tryptophan synthase beta chain: trpB (HG267_16285).

Threonine biosynthesis, aspartate => homoserine => threonine (module M00018, complete in this genome)
(1) L-Aspartate => 4-Phospho-L-aspartate. Reaction R00480 (HG267_07890), as in step 1 of module M00527.
(2) 4-Phospho-L-aspartate => L-Aspartate 4-semialdehyde. Reaction R02291 (HG267_27520), as in step 2 of module M00527.
(3) L-Aspartate 4-semialdehyde => L-Homoserine. L-Homoserine + NAD+ <=> L-Aspartate 4-semialdehyde + NADH + H+ (R01773, EC 1.1.1.3). Catalysed by homoserine dehydrogenase: HG267_17310. Alternatively: L-Homoserine + NADP+ <=> L-Aspartate 4-semialdehyde + NADPH + H+ (R01775, EC 1.1.1.3). Catalysed by homoserine dehydrogenase: HG267_17310.
(4) L-Homoserine => O-Phospho-L-homoserine. ATP + L-Homoserine <=> ADP + O-Phospho-L-homoserine (R01771, EC 2.7.1.39). Catalysed by homoserine kinase: HG267_35265.
(5) O-Phospho-L-homoserine => L-Threonine. O-Phospho-L-homoserine + H2O <=> L-Threonine + Orthophosphate (R01466, EC 4.2.3.1). Catalysed by threonine synthase: HG267_09065, HG267_22095.

Ornithine biosynthesis, glutamate => ornithine (module M00028, complete in this genome)
(1) L-Glutamate => N-Acetyl-L-glutamate. Acetyl-CoA + L-Glutamate <=> CoA + N-Acetyl-L-glutamate (R00259, EC 2.3.1.1). Catalysed by amino-acid N-acetyltransferase: HG267_29025; glutamate N-acetyltransferase / amino-acid N-acetyltransferase: argJ (HG267_27310), argJ (HG267_32650).
(2) N-Acetyl-L-glutamate => N-Acetyl-L-glutamate 5-phosphate. ATP + N-Acetyl-L-glutamate <=> ADP + N-Acetyl-L-glutamate 5-phosphate (R02649, EC 2.7.2.8). Catalysed by acetylglutamate kinase: argB (HG267_10145).
(3) N-Acetyl-L-glutamate 5-phosphate => N-Acetyl-L-glutamate 5-semialdehyde. N-Acetyl-L-glutamate 5-semialdehyde + Orthophosphate + NADP+ <=> N-Acetyl-L-glutamate 5-phosphate + NADPH + H+ (R03443, EC 1.2.1.38). Catalysed by N-acetyl-gamma-glutamyl-phosphate reductase: HG267_16740.
(4) N-Acetyl-L-glutamate 5-semialdehyde => N-Acetylornithine. N-Acetylornithine + 2-Oxoglutarate <=> N-Acetyl-L-glutamate 5-semialdehyde + L-Glutamate (R02283, EC 2.6.1.11). Catalysed by acetylornithine/N-succinyldiaminopimelate aminotransferase: HG267_16580.
(5) N-Acetylornithine => L-Ornithine. N-Acetylornithine + L-Glutamate <=> L-Ornithine + N-Acetyl-L-glutamate (R02282, EC 2.3.1.35). Catalysed by glutamate N-acetyltransferase / amino-acid N-acetyltransferase: argJ.

Pentose phosphate pathway, non-oxidative phase, fructose-6P => ribose-5P (module M00007, complete in this genome)
(1) D-Fructose 6-phosphate + D-Glyceraldehyde 3-phosphate <=> D-Erythrose 4-phosphate + D-Xylulose 5-phosphate (R01067, EC 2.2.1.1). Catalysed by transketolase: tkt (HG267_01925).
(2) D-Erythrose 4-phosphate + D-Fructose 6-phosphate <=> Sedoheptulose 7-phosphate + D-Glyceraldehyde 3-phosphate. Sedoheptulose 7-phosphate + D-Glyceraldehyde 3-phosphate <=> D-Erythrose 4-phosphate + D-Fructose 6-phosphate (R08575, EC 2.2.1.2). Catalysed by transaldolase: HG267_06495, HG267_19470, tal (HG267_20455).
(3) Sedoheptulose 7-phosphate + D-Glyceraldehyde 3-phosphate <=> D-Ribose 5-phosphate + D-Xylulose 5-phosphate (R01641, EC 2.2.1.1). Catalysed by transketolase: tkt.
(4) D-Xylulose 5-phosphate <=> D-Ribulose 5-phosphate. D-Ribulose 5-phosphate <=> D-Xylulose 5-phosphate (R01529, EC 5.1.3.1). Catalysed by ribulose-phosphate 3-epimerase: HG267_27810.
(5) D-Ribulose 5-phosphate <=> D-Ribose 5-phosphate. D-Ribose 5-phosphate <=> D-Ribulose 5-phosphate (R01056, EC 5.3.1.6). Catalysed by ribose 5-phosphate isomerase A: rpiA (HG267_21330).

Citrate cycle, first carbon oxidation, oxaloacetate => 2-oxoglutarate (module M00010, complete in this genome)
(1) Oxaloacetate + Acetyl-CoA => Citrate. Citrate + CoA <=> Acetyl-CoA + H2O + Oxaloacetate (R00351, EC 2.3.3.5). Catalysed by 2-methylcitrate synthase: HG267_26875.
(2) Citrate => Isocitrate. Citrate <=> cis-Aconitate + H2O (R01325, EC 4.2.1.3). Catalysed by aconitate hydratase 2 / 2-methylisocitrate dehydratase: acnB (HG267_05825). Then: Isocitrate <=> cis-Aconitate + H2O (R01900, EC 4.2.1.3). Catalysed by aconitate hydratase 2 / 2-methylisocitrate dehydratase: acnB. Alternatively: Citrate <=> Isocitrate (R01324, EC 4.2.1.3). Catalysed by aconitate hydratase 2 / 2-methylisocitrate dehydratase: acnB.
(3) Isocitrate => 2-Oxoglutarate. Isocitrate + NADP+ <=> Oxalosuccinate + NADPH + H+ (R01899, EC 1.1.1.42). Catalysed by isocitrate dehydrogenase: HG267_17350. Then: Oxalosuccinate <=> 2-Oxoglutarate + CO2 (R00268, EC 1.1.1.42). Catalysed by isocitrate dehydrogenase: HG267_17350. Alternatively: Isocitrate + NADP+ <=> 2-Oxoglutarate + CO2 + NADPH + H+ (R00267, EC 1.1.1.42). Catalysed by isocitrate dehydrogenase: HG267_17350.

Proline biosynthesis, glutamate => proline (module M00015, complete in this genome)
(1) L-Glutamate => L-Glutamyl 5-phosphate. ATP + L-Glutamate <=> ADP + L-Glutamyl 5-phosphate (R00239, EC 2.7.2.11). Catalysed by glutamate 5-kinase: proB (HG267_27350).
(2) L-Glutamyl 5-phosphate => L-Glutamate 5-semialdehyde. L-Glutamate 5-semialdehyde + Orthophosphate + NADP+ <=> L-Glutamyl 5-phosphate + NADPH + H+ (R03313, EC 1.2.1.41). Catalysed by glutamate-5-semialdehyde dehydrogenase: HG267_16145, HG267_29695.
(3) L-Glutamate 5-semialdehyde => (S)-1-Pyrroline-5-carboxylate. L-Glutamate 5-semialdehyde <=> (S)-1-Pyrroline-5-carboxylate + H2O (R03314). Non-enzymatic.
(4) (S)-1-Pyrroline-5-carboxylate => L-Proline. L-Proline + NADP+ <=> (S)-1-Pyrroline-5-carboxylate + NADPH + H+ (R01251, EC 1.5.1.2). Catalysed by pyrroline-5-carboxylate reductase: proC (HG267_30235).

Arginine biosynthesis, ornithine => arginine (module M00844, complete in this genome)
(1) Carbamoyl phosphate + L-Ornithine => L-Citrulline. Carbamoyl phosphate + L-Ornithine <=> Orthophosphate + L-Citrulline (R01398, EC 2.1.3.3). Catalysed by ornithine carbamoyltransferase: argF (HG267_32250).
(2) L-Citrulline + L-Aspartate => N-(L-Arginino)succinate. ATP + L-Citrulline + L-Aspartate <=> AMP + Diphosphate + N-(L-Arginino)succinate (R01954, EC 6.3.4.5). Catalysed by argininosuccinate synthase: HG267_10840.
(3) N-(L-Arginino)succinate => L-Arginine + Fumarate. N-(L-Arginino)succinate <=> Fumarate + L-Arginine (R01086, EC 4.3.2.1). Catalysed by argininosuccinate lyase: argH (HG267_23445).

Cysteine biosynthesis, serine => cysteine (module M00021, complete in this genome)
(1) L-Serine => O-Acetyl-L-serine. L-Serine + Acetyl-CoA <=> O-Acetyl-L-serine + CoA (R00586, EC 2.3.1.30). Catalysed by serine O-acetyltransferase: cysE (HG267_20425), cysE (HG267_28570), cysE (HG267_30895).
(2) O-Acetyl-L-serine + Hydrogen sulfide => L-Cysteine. O-Acetyl-L-serine + Hydrogen sulfide <=> L-Cysteine + Acetate (R00897, EC 2.5.1.47). Catalysed by cysteine synthase: HG267_02070, cysK (HG267_21065), cysK (HG267_30885), cysK (HG267_31785).

Valine/isoleucine biosynthesis, pyruvate => valine / 2-oxobutanoate => isoleucine (module M00019, partly present)
(1) Pyruvate => (S)-2-Acetolactate. (S)-2-Acetolactate + CO2 <=> 2 Pyruvate (R00226, EC 2.2.1.6). Catalysed by acetolactate synthase I/II/III large subunit: ilvB (HG267_15205), HG267_18475; acetolactate synthase I/III small subunit: ilvN (HG267_23200).
(2) (S)-2-Acetolactate <=> 3-Hydroxy-3-methyl-2-oxobutanoic acid (R05071, EC 1.1.1.86). Catalysed by ketol-acid reductoisomerase: ilvC (HG267_01205).
(3) 3-Hydroxy-3-methyl-2-oxobutanoic acid => (R)-2,3-Dihydroxy-3-methylbutanoate. (R)-2,3-Dihydroxy-3-methylbutanoate + NADP+ <=> 3-Hydroxy-3-methyl-2-oxobutanoic acid + NADPH + H+ (R04440, EC 1.1.1.86). Catalysed by ketol-acid reductoisomerase: ilvC.
Alternative to steps 2-3: (S)-2-Acetolactate => (R)-2,3-Dihydroxy-3-methylbutanoate. (R)-2,3-Dihydroxy-3-methylbutanoate + NADP+ <=> (S)-2-Acetolactate + NADPH + H+ (R04439, EC 1.1.1.86). Catalysed by ketol-acid reductoisomerase: ilvC.
(4) (R)-2,3-Dihydroxy-3-methylbutanoate => 3-Methyl-2-oxobutanoic acid. (R)-2,3-Dihydroxy-3-methylbutanoate <=> 3-Methyl-2-oxobutanoic acid + H2O (R04441, EC 4.2.1.9). Catalysed by dihydroxy-acid dehydratase: ilvD (HG267_18585), ilvD (HG267_26765).
(5) 3-Methyl-2-oxobutanoic acid <=> L-Valine. Reaction R01214.
(6) New starting compound: 2-Oxobutanoate => (S)-2-Aceto-2-hydroxybutanoate. Pyruvate + 2-Oxobutanoate <=> (S)-2-Aceto-2-hydroxybutanoate + CO2 (R08648, EC 2.2.1.6). Catalysed by acetolactate synthase I/II/III large subunit: ilvB, HG267_18475; acetolactate synthase I/III small subunit: ilvN.
(7) (S)-2-Aceto-2-hydroxybutanoate <=> (R)-3-Hydroxy-3-methyl-2-oxopentanoate (R05069, EC 1.1.1.86). Catalysed by ketol-acid reductoisomerase: ilvC.
(8) (R)-3-Hydroxy-3-methyl-2-oxopentanoate => (R)-2,3-Dihydroxy-3-methylpentanoate. (R)-2,3-Dihydroxy-3-methylpentanoate + NADP+ <=> (R)-3-Hydroxy-3-methyl-2-oxopentanoate + NADPH + H+ (R05068, EC 1.1.1.86). Catalysed by ketol-acid reductoisomerase: ilvC.
(9) (R)-2,3-Dihydroxy-3-methylpentanoate => (S)-3-Methyl-2-oxopentanoic acid. (R)-2,3-Dihydroxy-3-methylpentanoate <=> (S)-3-Methyl-2-oxopentanoic acid + H2O (R05070, EC 4.2.1.9). Catalysed by dihydroxy-acid dehydratase: ilvD.
(10) (S)-3-Methyl-2-oxopentanoic acid <=> L-Isoleucine. Reaction R02199.

Histidine biosynthesis, PRPP => histidine (module M00026, partly present)
(1) 5-Phospho-alpha-D-ribose 1-diphosphate => 1-(5-Phospho-D-ribosyl)-ATP. 1-(5-Phospho-D-ribosyl)-ATP + Diphosphate <=> ATP + 5-Phospho-alpha-D-ribose 1-diphosphate (R01071, EC 2.4.2.17). Catalysed by ATP phosphoribosyltransferase: HG267_15360; ATP phosphoribosyltransferase regulatory subunit: HG267_21540.
(2) 1-(5-Phospho-D-ribosyl)-ATP => Phosphoribosyl-AMP. 1-(5-Phospho-D-ribosyl)-ATP + H2O <=> Phosphoribosyl-AMP + Diphosphate (R04035, EC 3.6.1.31). Catalysed by phosphoribosyl-AMP cyclohydrolase / phosphoribosyl-ATP pyrophosphohydrolase: HG267_18505.
(3) Phosphoribosyl-AMP => 5-(5-Phospho-D-ribosylaminoformimino)-1-(5-phosphoribosyl)-imidazole-4-carboxamide. Phosphoribosyl-AMP + H2O <=> 5-(5-Phospho-D-ribosylaminoformimino)-1-(5-phosphoribosyl)-imidazole-4-carboxamide (R04037, EC 3.5.4.19). Catalysed by phosphoribosyl-AMP cyclohydrolase / phosphoribosyl-ATP pyrophosphohydrolase: HG267_18505.
(4) 5-(5-Phospho-D-ribosylaminoformimino)-1-(5-phosphoribosyl)-imidazole-4-carboxamide <=> N-(5'-Phospho-D-1'-ribulosylformimino)-5-amino-1-(5''-phospho-D-ribosyl)-4-imidazolecarboxamide (R04640, EC 5.3.1.16). Catalysed by phosphoribosylformimino-5-aminoimidazole carboxamide ribotide isomerase: hisA (HG267_11375).
(5) N-(5'-Phospho-D-1'-ribulosylformimino)-5-amino-1-(5''-phospho-D-ribosyl)-4-imidazolecarboxamide => D-erythro-1-(Imidazol-4-yl)glycerol 3-phosphate. N-(5'-Phospho-D-1'-ribulosylformimino)-5-amino-1-(5''-phospho-D-ribosyl)-4-imidazolecarboxamide + L-Glutamine <=> D-erythro-1-(Imidazol-4-yl)glycerol 3-phosphate + 1-(5'-Phosphoribosyl)-5-amino-4-imidazolecarboxamide + L-Glutamate (R04558, EC 4.3.2.10). Catalysed by imidazole glycerol-phosphate synthase subunit HisF: hisF (HG267_10605); imidazole glycerol-phosphate synthase subunit HisH: hisH (HG267_03400).
(6) D-erythro-1-(Imidazol-4-yl)glycerol 3-phosphate => 3-(Imidazol-4-yl)-2-oxopropyl phosphate. D-erythro-1-(Imidazol-4-yl)glycerol 3-phosphate <=> 3-(Imidazol-4-yl)-2-oxopropyl phosphate + H2O (R03457, EC 4.2.1.19). Catalysed by imidazoleglycerol-phosphate dehydratase: hisB (HG267_14675).
(7) 3-(Imidazol-4-yl)-2-oxopropyl phosphate => L-Histidinol phosphate. L-Histidinol phosphate + 2-Oxoglutarate <=> 3-(Imidazol-4-yl)-2-oxopropyl phosphate + L-Glutamate (R03243, EC 2.6.1.9). Catalysed by histidinol-phosphate aminotransferase: HG267_10040, hisC (HG267_33750).
(8) L-Histidinol phosphate => L-Histidinol. Reaction R03013.
(9) L-Histidinol => L-Histidinal. L-Histidinol + NAD+ <=> L-Histidinal + NADH + H+ (R03012, EC 1.1.1.23). Catalysed by histidinol dehydrogenase: hisD (HG267_24225), hisD (HG267_32785).
(10) L-Histidinal => L-Histidine. L-Histidinal + H2O + NAD+ <=> L-Histidine + NADH + H+ (R01163, EC 1.1.1.23). Catalysed by histidinol dehydrogenase: hisD.

Methionine biosynthesis, aspartate => homoserine => methionine (module M00017, partly present)
(1) L-Aspartate => 4-Phospho-L-aspartate. Reaction R00480 (HG267_07890), as in step 1 of module M00527.
(2) 4-Phospho-L-aspartate => L-Aspartate 4-semialdehyde. Reaction R02291 (HG267_27520), as in step 2 of module M00527.
(3) L-Aspartate 4-semialdehyde => L-Homoserine. Reaction R01773 (HG267_17310), as in step 3 of module M00018. Alternatively: Reaction R01775 (HG267_17310), as in step 3 of module M00018.
(4) L-Homoserine => O-Succinyl-L-homoserine. Succinyl-CoA + L-Homoserine <=> CoA + O-Succinyl-L-homoserine (R01777, EC 2.3.1.46). Catalysed by homoserine O-acetyltransferase/O-succinyltransferase: metX (HG267_26535).
(5) O-Succinyl-L-homoserine => L-Cystathionine. Reaction R03260.
(6) From the product of step 3: L-Homoserine => O-Phospho-L-homoserine. Reaction R01771 (HG267_35265), as in step 4 of module M00018.
(7) O-Phospho-L-homoserine => L-Cystathionine. Reaction R13363.
(8) L-Cystathionine => L-Homocysteine. Reaction R01286.
(9) L-Homocysteine => L-Methionine. 5-Methyltetrahydrofolate + L-Homocysteine <=> Tetrahydrofolate + L-Methionine (R00946, EC 2.1.1.13). Catalysed by 5-methyltetrahydrofolate--homocysteine methyltransferase: metH (HG267_18870).

Shikimate pathway, phosphoenolpyruvate + erythrose-4P => chorismate (module M00022, partly present)
(1) Phosphoenolpyruvate + D-Erythrose 4-phosphate => 2-Dehydro-3-deoxy-D-arabino-heptonate 7-phosphate. Phosphoenolpyruvate + D-Erythrose 4-phosphate + H2O <=> 2-Dehydro-3-deoxy-D-arabino-heptonate 7-phosphate + Orthophosphate (R01826, EC 2.5.1.54). Catalysed by 3-deoxy-7-phosphoheptulonate synthase: HG267_32810; 3-deoxy-7-phosphoheptulonate synthase: aroF (HG267_29280), aroF (HG267_34445).
(2) 2-Dehydro-3-deoxy-D-arabino-heptonate 7-phosphate => 3-Dehydroquinate. 2-Dehydro-3-deoxy-D-arabino-heptonate 7-phosphate <=> 3-Dehydroquinate + Orthophosphate (R03083, EC 4.2.3.4). Catalysed by 3-dehydroquinate synthase: HG267_07050.
(3) 3-Dehydroquinate => 3-Dehydroshikimate. 3-Dehydroquinate <=> 3-Dehydroshikimate + H2O (R03084, EC 4.2.1.10). Catalysed by 3-dehydroquinate dehydratase II: aroQ (HG267_19770).
(4) 3-Dehydroshikimate => Shikimate. Reaction R02413.
(5) Shikimate => Shikimate 3-phosphate. ATP + Shikimate <=> ADP + Shikimate 3-phosphate (R02412, EC 2.7.1.71). Catalysed by shikimate kinase: HG267_10010.
(6) Shikimate 3-phosphate => 5-O-(1-Carboxyvinyl)-3-phosphoshikimate. Phosphoenolpyruvate + Shikimate 3-phosphate <=> Orthophosphate + 5-O-(1-Carboxyvinyl)-3-phosphoshikimate (R03460, EC 2.5.1.19). Catalysed by 3-phosphoshikimate 1-carboxyvinyltransferase: aroA (HG267_09760).
(7) 5-O-(1-Carboxyvinyl)-3-phosphoshikimate => Chorismate. 5-O-(1-Carboxyvinyl)-3-phosphoshikimate <=> Chorismate + Orthophosphate (R01714, EC 4.2.3.5). Catalysed by chorismate synthase: aroC (HG267_18620).

Phenylalanine biosynthesis, chorismate => phenylpyruvate => phenylalanine (module M00024, partly present)
(1) Chorismate <=> Prephenate (R01715, EC 5.4.99.5). Catalysed by chorismate mutase: aroH (HG267_10900).
(2) Prephenate => Phenylpyruvate. Prephenate <=> Phenylpyruvate + H2O + CO2 (R01373, EC 4.2.1.51). Catalysed by prephenate dehydratase: pheA (HG267_23075).
(3) Phenylpyruvate => L-Phenylalanine. L-Phenylalanine + 2-Oxoglutarate <=> Phenylpyruvate + L-Glutamate (R00694, EC 2.6.1.1, 2.6.1.9). Catalysed by aspartate aminotransferase: HG267_00525; histidinol-phosphate aminotransferase: HG267_10040, hisC.

Isoleucine biosynthesis, pyruvate => 2-oxobutanoate (module M00535, partly present)
(1) Pyruvate => (R)-2-Methylmalate. Reaction R07399.
(2) (R)-2-Methylmalate => 2-Methylmaleate. (R)-2-Methylmalate <=> 2-Methylmaleate + H2O (R03896, EC 4.2.1.35). Catalysed by 3-isopropylmalate/(R)-2-methylmalate dehydratase large subunit: leuC (HG267_15250); 3-isopropylmalate/(R)-2-methylmalate dehydratase small subunit: leuD (HG267_15255).
(3) 2-Methylmaleate => D-erythro-3-Methylmalate. 2-Methylmaleate + H2O <=> D-erythro-3-Methylmalate (R03898, EC 4.2.1.35). Catalysed by 3-isopropylmalate/(R)-2-methylmalate dehydratase large subunit: leuC; 3-isopropylmalate/(R)-2-methylmalate dehydratase small subunit: leuD.
(4) D-erythro-3-Methylmalate => 2-Oxobutanoate. 2-Oxobutanoate + CO2 + NADH + H+ <=> D-erythro-3-Methylmalate + NAD+ (R00994, EC 1.1.1.85). Catalysed by 3-isopropylmalate dehydrogenase: leuB (HG267_07435).

Serine biosynthesis, glycerate-3P => serine (module M00020, partly present)
(1) 3-Phospho-D-glycerate <=> 3-Phosphonooxypyruvate. 3-Phospho-D-glycerate + NAD+ <=> 3-Phosphonooxypyruvate + NADH + H+ (R01513, EC 1.1.1.95). Catalysed by D-3-phosphoglycerate dehydrogenase / 2-oxoglutarate reductase: HG267_07310.
(2) 3-Phosphonooxypyruvate <=> O-Phospho-L-serine. O-Phospho-L-serine + 2-Oxoglutarate <=> 3-Phosphonooxypyruvate + L-Glutamate (R04173, EC 2.6.1.52). Catalysed by phosphoserine aminotransferase: HG267_21195.
(3) O-Phospho-L-serine => L-Serine. Reaction R00582.

Formaldehyde assimilation, ribulose monophosphate pathway (module M00345, partly present)
(1) D-Ribulose 5-phosphate + Formaldehyde <=> D-arabino-Hex-3-ulose 6-phosphate. Reaction R05338.
(2) D-arabino-Hex-3-ulose 6-phosphate <=> D-Fructose 6-phosphate. Reaction R05339.
(3) D-Fructose 6-phosphate <=> D-Fructose 1,6-bisphosphate. ATP + D-Fructose 6-phosphate <=> ADP + D-Fructose 1,6-bisphosphate (R00756, EC 2.7.1.11). Catalysed by ATP-dependent phosphofructokinase / diphosphate-dependent phosphofructokinase: HG267_05490, HG267_06360.
(4) D-Fructose 1,6-bisphosphate <=> D-Glyceraldehyde 3-phosphate. D-Fructose 1,6-bisphosphate <=> Glycerone phosphate + D-Glyceraldehyde 3-phosphate (R01068, EC 4.1.2.13). Catalysed by fructose-bisphosphate aldolase, class II: fba (HG267_32780); fructose-bisphosphate aldolase, class I: HG267_04565.

Further reactions
N-Succinyl-2-L-amino-6-oxoheptanedioate => N-Succinyl-LL-2,6-diaminoheptanedioate. N-Succinyl-LL-2,6-diaminoheptanedioate + 2-Oxoglutarate <=> N-Succinyl-2-L-amino-6-oxoheptanedioate + L-Glutamate (R04475, EC 2.6.1.17). Catalysed by acetylornithine/N-succinyldiaminopimelate aminotransferase: HG267_16580.
L-Threonine => 2-Oxobutanoate. L-Threonine <=> 2-Oxobutanoate + Ammonia (R00996, EC 4.3.1.19). Catalysed by threonine dehydratase: ilvA (HG267_34900).
L-Methionine => S-Adenosyl-L-methionine. Orthophosphate + Diphosphate + S-Adenosyl-L-methionine <=> ATP + L-Methionine + H2O (R00177, EC 2.5.1.6). Catalysed by S-adenosylmethionine synthetase: HG267_17290.
3-(4-Hydroxyphenyl)pyruvate => L-Tyrosine. L-Tyrosine + 2-Oxoglutarate <=> 3-(4-Hydroxyphenyl)pyruvate + L-Glutamate (R00734, EC 2.6.1.1, 2.6.1.9). Catalysed by aspartate aminotransferase: HG267_00525; histidinol-phosphate aminotransferase: HG267_10040, hisC.
L-Arogenate => L-Phenylalanine. L-Arogenate <=> L-Phenylalanine + H2O + CO2 (R00691, EC 4.2.1.51). Catalysed by prephenate dehydratase: pheA.
D-Ribose 5-phosphate => 5-Phospho-alpha-D-ribose 1-diphosphate. ATP + D-Ribose 5-phosphate <=> AMP + 5-Phospho-alpha-D-ribose 1-diphosphate (R01049, EC 2.7.6.1). Catalysed by ribose-phosphate pyrophosphokinase: HG267_14505.
3-Methyl-2-oxobutanoic acid => alpha-Isopropylmalate. alpha-Isopropylmalate + CoA <=> Acetyl-CoA + 3-Methyl-2-oxobutanoic acid + H2O (R01213, EC 2.3.3.13). Catalysed by 2-isopropylmalate synthase: cimA (HG267_01605), HG267_12195, HG267_29825.
alpha-Isopropylmalate => (2R,3S)-3-Isopropylmalate. (2R,3S)-3-Isopropylmalate <=> alpha-Isopropylmalate (R10170, EC 4.2.1.33). Catalysed by 3-isopropylmalate/(R)-2-methylmalate dehydratase large subunit: leuC; 3-isopropylmalate/(R)-2-methylmalate dehydratase small subunit: leuD.
(2R,3S)-3-Isopropylmalate => 4-Methyl-2-oxopentanoate. (2R,3S)-3-Isopropylmalate + NAD+ <=> 4-Methyl-2-oxopentanoate + CO2 + NADH + H+ (R10052, EC 1.1.1.85). Catalysed by 3-isopropylmalate dehydrogenase: leuB.
L-Aspartate <=> Oxaloacetate. L-Aspartate + 2-Oxoglutarate <=> Oxaloacetate + L-Glutamate (R00355, EC 2.6.1.1). Catalysed by aspartate aminotransferase: HG267_00525.
L-Aspartate => L-Asparagine. ATP + L-Aspartate + L-Glutamine + H2O <=> AMP + Diphosphate + L-Asparagine + L-Glutamate (R00578, EC 6.3.5.4). Catalysed by asparagine synthase (glutamine-hydrolysing): asnB (HG267_21745).
L-Glutamate => L-Glutamine. ATP + L-Glutamate + Ammonia <=> ADP + Orthophosphate + L-Glutamine (R00253, EC 6.3.1.2). Catalysed by glutamine synthetase: glnA (HG267_33980).
L-Threonine <=> Glycine. L-Threonine <=> Glycine + Acetaldehyde (R00751, EC 4.1.2.48). Catalysed by threonine aldolase: HG267_22385.
Glycine <=> L-Serine. 5,10-Methylenetetrahydrofolate + Glycine + H2O <=> Tetrahydrofolate + L-Serine (R00945, EC 2.1.2.1). Catalysed by glycine hydroxymethyltransferase: HG267_10800.
L-Serine => Pyruvate. L-Serine <=> Pyruvate + Ammonia (R00220, EC 4.3.1.19). Catalysed by threonine dehydratase: ilvA.
(S)-1-Pyrroline-5-carboxylate => L-Proline. L-Proline + NAD+ <=> (S)-1-Pyrroline-5-carboxylate + NADH + H+ (R01248, EC 1.5.1.2). Catalysed by pyrroline-5-carboxylate reductase: proC.
O-Phospho-L-serine => L-Cysteine. O-Phospho-L-serine + Hydrogen sulfide <=> L-Cysteine + Orthophosphate (R07274, EC 2.5.1.47). Catalysed by cysteine synthase: HG267_02070, cysK.
L-Histidinol => L-Histidine. L-Histidinol + 2 NAD+ + H2O <=> L-Histidine + 2 NADH + 2 H+ (R01158, EC 1.1.1.23). Catalysed by histidinol dehydrogenase: hisD.

Modules complete in this genome
Lysine biosynthesis, DAP aminotransferase pathway, aspartate => lysine (M00527)
Cysteine biosynthesis, serine => cysteine (M00021)
Tryptophan biosynthesis, chorismate => tryptophan (M00023)
Ornithine biosynthesis, glutamate => ornithine (M00028)
Citrate cycle, first carbon oxidation, oxaloacetate => 2-oxoglutarate (M00010)
Glycolysis, core module involving three-carbon compounds (M00002)
PRPP biosynthesis, ribose-5P => PRPP (M00005)
Pentose phosphate pathway, non-oxidative phase, fructose-6P => ribose-5P (M00007)
Proline biosynthesis, glutamate => proline (M00015)
Threonine biosynthesis, aspartate => homoserine => threonine (M00018)
Leucine biosynthesis, 2-oxoisovalerate => 2-oxoisocaproate (M00432)
Arginine biosynthesis, ornithine => arginine (M00844)
